One subsystem of 655813.19 (emmamglass/ProbioticsAndWomensHealth), a genome-scale metabolic model of Streptococcus oralis ATCC 35037: 25 reactions and 23 genes.
The model file names no subsystems; reactions are grouped by the subsystem or pathway that their identifiers have in BiGG, VMH, KEGG or MetaCyc, so a group may be only a fragment of its pathway.
Gene identifiers with a prefix, such as mdv:C5Q96_00430, appear to be sequence matches in KEGG and can belong to other species.

1. 2-keto-4-methylthiobutyrate transamination, EC 2.6.1.5, 2.6.1.57
   4-methylthio 2-oxobutyrate + L-Glutamate <-> L-Methionine + 2-Oxoglutarate  (cytosol)
   Genes: mdv:C5Q96_00430

2. L-methionine:oxidized-thioredoxin S-oxidoreductase, EC 1.8.4.13, 1.8.4.14
   H2O + L-Methionine + trdox <-> L-Methionine S-oxide + trdrd  (cytosol)
   Genes: sor:SOR_0832

3. Methionine Adenosyltransferase, EC 2.5.1.6
   H2O + ATP + L-Methionine -> Phosphate + PPi + S-Adenosyl-L-methionine + H+  (cytosol)
   Genes: sor:SOR_1364

4. DNA (cytosine-5-)-methyltransferase, EC 2.1.1.37
   DNA cytosine + S-Adenosyl-L-methionine <-> DNA 5-methylcytosine + S-Adenosyl-homocysteine + H+  (cytosol)
   Genes: std:SPPN_08715 or dsw:QR90_05065

5. S-Adenosyl-L-homocysteine homocysteinylribohydrolase, EC 3.2.2.9
   H2O + S-Adenosyl-homocysteine <-> S-Ribosylhomocysteine + Adenine  (cytosol)
   Genes: bfm:BP422_16595 or sor:SOR_1104

6. 5'-methylthioadenosine nucleosidase, EC 3.2.2.16, 3.2.2.9
   H2O + 5-Methylthioadenosine <-> 5-Methylthio-D-ribose + Adenine  (cytosol)
   Genes: bfm:BP422_16595 or sor:SOR_1104

7. S-(5-deoxy-D-ribos-5-yl)-L-homocysteine homocysteine-lyase[(4S)-4,5-dihydroxypentan-2,3-dione-forming], EC 4.4.1.21
   S-Ribosylhomocysteine -> N-(3-Oxododecanoyl)homoserine lactone + Homocysteine  (cytosol)
   Genes: stv:V470_08195

8. 5-Methyltetrahydropteroyltriglutamate---Homocysteine S-Methyltransferase, EC 2.1.1.14
   Homocysteine + 5-Methyltetrahydropteroyltri-L-glutamate -> Tetrahydropteroyltri-L-glutamate + L-Methionine  (cytosol)
   Genes: stv:V470_07415

9. 5-Methyltetrahydrofolate:L-homocysteine S-methyltransferase, EC 2.1.1.13
   5-Methyltetrahydrofolate + Homocysteine <-> L-Methionine + Tetrahydrofolate  (cytosol)
   Genes: daa:AKL17_2636

10. L-Serine hydro-lyase (deaminating), EC 4.3.1.17
   L-Serine <-> Dehydroalanine + H2O  (cytosol)
   Genes: stv:V470_09345 or stv:V470_09340

11. Homoserine O-Succinyltransferase, EC 2.3.1.46
   Succinyl-CoA + L-Homoserine -> O-Succinyl-L-homoserine + CoA  (cytosol)
   Genes: stv:V470_07105

12. METBALT-RXN, EC 2.5.1.48, 4.3.1.-
   H2O + O-Succinyl-L-homoserine -> NH3 + Succinate + H+ + 2-Oxobutyrate  (cytosol)
   Genes: stv:V470_03010

13. O-Succinylhomoserine (Thiol)-Lyase, EC 2.5.1.48, 4.2.99.9
   L-Cysteine + O-Succinyl-L-homoserine -> (2R)-2-azaniumyl-4-{[(2R)-2-azaniumyl-2-carboxylatoethyl]sulfanyl}butanoate + Succinate + H+  (cytosol)
   Genes: stv:V470_03010

14. Beta-cystathionase, EC 4.4.1.8
   H2O + (2R)-2-azaniumyl-4-{[(2R)-2-azaniumyl-2-carboxylatoethyl]sulfanyl}butanoate -> NH3 + Pyruvate + Homocysteine  (cytosol)
   Genes: stv:V470_03015

15. 3-Mercaptopyruvate:cyanide sulfurtransferase, EC 2.8.1.2
   Sulfite + Mercaptopyruvate <-> Pyruvate + H2S2O3  (cytosol)
   Genes: frc:KX01_414

16. L-Cystine L-Cysteine-Lyase (Deaminating), EC 4.4.1.1, 4.4.1.8
   L-Cystine + H2O <-> Thiocysteine + NH3 + Pyruvate  (cytosol)
   Genes: stv:V470_03015

17. Acetyl-CoA:L-homoserine O-acetyltransferase, EC 2.3.1.31
   Acetyl-CoA + L-Homoserine -> O-Acetyl-L-homoserine + CoA  (cytosol)
   Genes: stv:V470_07105

18. O-Acetyl-L-Homoserine:Hydrogen Sulfide S-(3-Amino-3-Carboxypropyl)Transferase, EC 2.5.1.49, 4.2.99.10
   H2S + O-Acetyl-L-homoserine -> Acetate + Homocysteine  (cytosol)
   Genes: sor:SOR_0849 or aqt:FN924_14105

19. O-Acetyl-L-Homoserine Succinate-Lyase (Adding Cysteine), EC 2.5.1.48
   L-Cysteine + O-Acetyl-L-homoserine -> Acetate + H+ + Cystathionine  (cytosol)
   Genes: stv:V470_03010

20. 3-Mercaptolactate:NAD+ oxidoreductase, EC 1.1.1.27
   3-Mercaptolactate + NAD <-> Mercaptopyruvate + NADH + H+  (cytosol)
   Genes: stv:V470_03880

21. Serine Acetyltransferase, EC 2.3.1.30
   Acetyl-CoA + L-Serine <-> CoA + O-Acetyl-L-serine  (cytosol)
   Genes: mpl:Mpal_1220 or stv:V470_07400

22. Cysteine Synthase, EC 2.5.1.47, 2.5.1.65
   H2S + O-Acetyl-L-serine -> Acetate + L-Cysteine  (cytosol)
   Genes: stv:V470_09685

23. L-Cysteine Hydrogen-Sulfide-Lyase (Deaminating; Pyruvate-Forming), EC 4.1.99.1, 4.4.1.1, 4.4.1.28
   H2O + L-Cysteine -> NH3 + Pyruvate + H+ + H2S  (cytosol)
   Genes: stv:V470_03015

24. Putrescine Aminopropyltransferase, EC 2.5.1.16
   S-Adenosylmethioninamine + Putrescine <-> H+ + 5-Methylthioadenosine + Spermidine  (cytosol)
   Genes: spn:SP_0918

25. S-Adenosylmethioninamine:Spermidine 3-Aminopropyltransferase, EC 2.5.1.16, 2.5.1.22
   Spermine + H+ + 5-Methylthioadenosine <-> Spermidine + S-Adenosylmethioninamine  (cytosol)
   Genes: spn:SP_0918

Genes: mdv:C5Q96_00430, stv:V470_07415, stv:V470_09345, stv:V470_09340, sor:SOR_0832, sor:SOR_1364, stv:V470_07105, daa:AKL17_2636, stv:V470_03880, sor:SOR_0849, aqt:FN924_14105, stv:V470_03010, stv:V470_09685, stv:V470_08195, bfm:BP422_16595, sor:SOR_1104, frc:KX01_414, std:SPPN_08715, dsw:QR90_05065, mpl:Mpal_1220, stv:V470_07400, stv:V470_03015, spn:SP_0918

Subsystem: Cysteine and methionine metabolism